One subsystem of combined_model_with_databases_subs (diCenzo-Lab/011_2023_Soybean_FBA), a genome-scale metabolic model of an organism or community that the file does not name: 7 reactions and 64 genes.

1. Shoot R PEPDEPHOS-RXN c
   Shoot_MNXM1 + Shoot_MNXM73 + Shoot_MNXM7 → Shoot_MNXM23 + Shoot_MNXM3  (cytosol)
   Genes: Shoot_GN7V-61371 or Shoot_GN7V-45782 or Shoot_GN7V-57101 or Shoot_GN7V-60279 or Shoot_GN7V-62821 or Shoot_GN7V-56812 or Shoot_GN7V-44387 or Shoot_GN7V-55915 or Shoot_GN7V-61721 or Shoot_GN7V-49766 or Shoot_GN7V-59270 or Shoot_GN7V-43480 or Shoot_GN7V-49119 or Shoot_GN7V-61073 or Shoot_GN7V-53913 or Shoot_GN7V-48333 or Shoot_GN7V-42312 or Shoot_GN7V-60240 or Shoot_GN7V-54240 or Shoot_GN7V-53932 or Shoot_GN7V-44234 or Shoot_GN7V-47703 or Shoot_GN7V-59698 or Shoot_GN7V-47290 or Shoot_GN7V-62456 or Shoot_GN7V-41536 or Shoot_GN7V-53109 or Shoot_GN7V-52693 or Shoot_GN7V-46462 or Shoot_GN7V-66392 or Shoot_GN7V-66640
   Rhea 18157; KEGG R00200

2. Shoot R PEPDEPHOS-RXN p
   Shoot_MNXM1 + Shoot_MNXM73 + Shoot_MNXM7 → Shoot_MNXM23 + Shoot_MNXM3  (compartment p)
   Genes: Shoot_GN7V-61371 or Shoot_GN7V-45782 or Shoot_GN7V-57101 or Shoot_GN7V-60279 or Shoot_GN7V-62821 or Shoot_GN7V-56812 or Shoot_GN7V-44387 or Shoot_GN7V-55915 or Shoot_GN7V-61721 or Shoot_GN7V-49766 or Shoot_GN7V-59270 or Shoot_GN7V-43480 or Shoot_GN7V-49119 or Shoot_GN7V-61073 or Shoot_GN7V-53913 or Shoot_GN7V-48333 or Shoot_GN7V-42312 or Shoot_GN7V-60240 or Shoot_GN7V-54240 or Shoot_GN7V-53932 or Shoot_GN7V-44234 or Shoot_GN7V-47703 or Shoot_GN7V-59698 or Shoot_GN7V-47290 or Shoot_GN7V-62456 or Shoot_GN7V-41536 or Shoot_GN7V-53109 or Shoot_GN7V-52693 or Shoot_GN7V-46462 or Shoot_GN7V-66392 or Shoot_GN7V-66640
   Rhea 18157; KEGG R00200

3. Root R PEPDEPHOS-RXN c
   Root_MNXM1 + Root_MNXM73 + Root_MNXM7 → Root_MNXM23 + Root_MNXM3  (cytosol)
   Genes: Root_GN7V-61371 or Root_GN7V-45782 or Root_GN7V-57101 or Root_GN7V-60279 or Root_GN7V-62821 or Root_GN7V-56812 or Root_GN7V-44387 or Root_GN7V-55915 or Root_GN7V-61721 or Root_GN7V-49766 or Root_GN7V-59270 or Root_GN7V-43480 or Root_GN7V-49119 or Root_GN7V-61073 or Root_GN7V-53913 or Root_GN7V-48333 or Root_GN7V-42312 or Root_GN7V-60240 or Root_GN7V-54240 or Root_GN7V-53932 or Root_GN7V-44234 or Root_GN7V-47703 or Root_GN7V-59698 or Root_GN7V-47290 or Root_GN7V-62456 or Root_GN7V-41536 or Root_GN7V-53109 or Root_GN7V-52693 or Root_GN7V-46462 or Root_GN7V-66392 or Root_GN7V-66640
   Rhea 18157; KEGG R00200

4. Root R PEPDEPHOS-RXN p
   Root_MNXM1 + Root_MNXM73 + Root_MNXM7 → Root_MNXM23 + Root_MNXM3  (compartment p)
   Genes: Root_GN7V-61371 or Root_GN7V-45782 or Root_GN7V-57101 or Root_GN7V-60279 or Root_GN7V-62821 or Root_GN7V-56812 or Root_GN7V-44387 or Root_GN7V-55915 or Root_GN7V-61721 or Root_GN7V-49766 or Root_GN7V-59270 or Root_GN7V-43480 or Root_GN7V-49119 or Root_GN7V-61073 or Root_GN7V-53913 or Root_GN7V-48333 or Root_GN7V-42312 or Root_GN7V-60240 or Root_GN7V-54240 or Root_GN7V-53932 or Root_GN7V-44234 or Root_GN7V-47703 or Root_GN7V-59698 or Root_GN7V-47290 or Root_GN7V-62456 or Root_GN7V-41536 or Root_GN7V-53109 or Root_GN7V-52693 or Root_GN7V-46462 or Root_GN7V-66392 or Root_GN7V-66640
   Rhea 18157; KEGG R00200

5. Nodule R PEPDEPHOS-RXN c
   Nodule_MNXM1 + Nodule_MNXM73 + Nodule_MNXM7 → Nodule_MNXM23 + Nodule_MNXM3  (cytosol)
   Genes: Nodule_GN7V-45782
   Rhea 18157; KEGG R00200

6. Nodule R PEPDEPHOS-RXN p
   Nodule_MNXM1 + Nodule_MNXM73 + Nodule_MNXM7 → Nodule_MNXM23 + Nodule_MNXM3  (compartment p)
   Genes: Nodule_GN7V-45782
   Rhea 18157; KEGG R00200

7. Bacteroid_PYK
   Bacteroid_MNXM23 + Bacteroid_MNXM3 → Bacteroid_MNXM1 + Bacteroid_MNXM73 + Bacteroid_MNXM7  (cytosol)
   Genes: Bacteroid_blr7138
   Rhea 18157; KEGG R00200

Subsystem: Glycolysis / Gluconeogenesis rn00620 Pyruvate metabolism rn01100 Metabolic pathways rn01110 Biosynthesis of secondary metabolites rn01120 Microbial metabolism in diverse environments rn01200 Carbon metabolism rn01230 Biosynthesis of amino acids MODULE M00001 Glycolysis (Embden-Meyerhof pathway), glucose => pyruvate M00002 Glycolysis, core module involving three-carbon compounds